Glyoxylate and dicarboxylate metabolism in an organism or community that the file does not name
Subsystem of Aliivibrio_sp_A11_bc57_testmultiplegenomes (TheMEMOLab/SalmonMicrobialGenomeAtlas_SMGA), a genome-scale metabolic model of an organism or community that the file does not name. It holds 7 reactions and 8 genes.

1. Formate Dehydrogenase (FDH), EC 1.2.1.2
   Formate + NAD+ → CO2 + NADH  (cytosol)
   Genes: Aliivibrio_sp._A11_bc57__testmultiplegenomes.RAST.CDS.777

2. Glyoxylate synthase, reversible (GLXS)
   CoA + H+ + L-malate ⇌ Acetyl-CoA + glyoxylate + H2O  (cytosol)
   Genes: Aliivibrio_sp._A11_bc57__testmultiplegenomes.RAST.CDS.31

3. Glyoxylate Oxidase (GLXO1)
   glyoxylate + H2O + NAD+ → 2 H+ + NADH + oxalate(2-)  (cytosol)
   Genes: Aliivibrio_sp._A11_bc57__testmultiplegenomes.RAST.CDS.340 or Aliivibrio_sp._A11_bc57__testmultiplegenomes.RAST.CDS.1119

4. Glycolate dehydrogenase (NAD) (GLYCLTDx), EC 1.1.1.26, 1.1.1.29, 1.1.1.79
   glyoxylate + H+ + NADH → glycolate + NAD+  (cytosol)
   Genes: Aliivibrio_sp._A11_bc57__testmultiplegenomes.RAST.CDS.2427

5. Phosphoglycolate Phosphatase (PGLYCP), EC 3.1.3.18
   2-phosphonatoglycolate(3-) + H2O → glycolate + phosphate  (cytosol)
   Genes: Aliivibrio_sp._A11_bc57__testmultiplegenomes.RAST.CDS.2530

6. tartronate semialdehyde reductase irreversible (TRSAR)
   2-Hydroxy-3-oxopropanoate + H+ + NADH → D-glycerate + NAD+  (cytosol)
   Genes: Aliivibrio_sp._A11_bc57__testmultiplegenomes.RAST.CDS.4094 or Aliivibrio_sp._A11_bc57__testmultiplegenomes.RAST.CDS.4175

7. tartronate semialdehyde reductase, NADP (TRSARry)
   2-Hydroxy-3-oxopropanoate + H+ + NADPH ⇌ D-glycerate + NADP+  (cytosol)
   Genes: Aliivibrio_sp._A11_bc57__testmultiplegenomes.RAST.CDS.4094 or Aliivibrio_sp._A11_bc57__testmultiplegenomes.RAST.CDS.4175